# Metabolic pathways - Staphylococcus aureus subsp. aureus 71193 (MSSA) (part 5 of 6)
KEGG pathway sud01100
Organism: Staphylococcus aureus subsp. aureus 71193 (MSSA) (Prokaryotes > Bacteria > Bacilli > Staphylococcus)
The steps and any description are KEGG's general ones. This genome's genes are matched to them by orthology.

Further reactions
* D-Ribulose 5-phosphate <=> D-Ribitol 5-phosphate. D-Ribitol 5-phosphate + NADP+ <=> D-Ribulose 5-phosphate + NADPH + H+ (R01525, EC 1.1.1.405). Catalysed by ribitol-5-phosphate 2-dehydrogenase (NADP+): ST398NM01_0264, ST398NM01_0269.
* D-Ribulose 5-phosphate <=> D-Ribulose. ATP + D-Ribulose <=> ADP + D-Ribulose 5-phosphate (R01526, EC 2.7.1.16). Catalysed by L-ribulokinase: ST398NM01_0627.
* GTP <=> Guanosine 3'-diphosphate 5'-triphosphate. ATP + GTP <=> AMP + Guanosine 3'-diphosphate 5'-triphosphate (R00429, EC 2.7.6.5). Catalysed by GTP diphosphokinase / guanosine-3',5'-bis(diphosphate) 3'-diphosphatase: ST398NM01_1697; GTP pyrophosphokinase: ST398NM01_1001, ST398NM01_2559.
* Guanosine 3',5'-bis(diphosphate) <=> GDP. Guanosine 3',5'-bis(diphosphate) + H2O <=> GDP + Diphosphate (R00336, EC 3.1.7.2). Catalysed by GTP diphosphokinase / guanosine-3',5'-bis(diphosphate) 3'-diphosphatase: ST398NM01_1697.
* GDP <=> GTP. GTP + Pyruvate <=> GDP + Phosphoenolpyruvate (R00430, EC 2.7.1.40). Catalysed by pyruvate kinase: ST398NM01_1751.
* Guanine <=> GMP. GMP + Diphosphate <=> Guanine + 5-Phospho-alpha-D-ribose 1-diphosphate (R01229, EC 2.4.2.22, 2.4.2.8). Catalysed by hypoxanthine phosphoribosyltransferase: ST398NM01_0576; xanthine phosphoribosyltransferase: ST398NM01_0465.
* Xanthine <=> Xanthosine 5'-phosphate. Xanthosine 5'-phosphate + Diphosphate <=> Xanthine + 5-Phospho-alpha-D-ribose 1-diphosphate (R02142, EC 2.4.2.22, 2.4.2.8). Catalysed by hypoxanthine phosphoribosyltransferase: ST398NM01_0576; xanthine phosphoribosyltransferase: ST398NM01_0465.
* Xanthosine <=> Xanthine. Xanthosine + Orthophosphate <=> Xanthine + alpha-D-Ribose 1-phosphate (R02297, EC 2.4.2.1). Catalysed by purine-nucleoside phosphorylase: ST398NM01_0150, ST398NM01_2180.
* dGTP <=> dGMP. dGTP + H2O <=> dGMP + Diphosphate (R01855, EC 3.6.1.-). Catalysed by XTP/dITP diphosphohydrolase: ST398NM01_1147.
* Deoxyguanosine <=> dGMP. ATP + Deoxyguanosine <=> ADP + dGMP (R01967, EC 2.7.1.113). Catalysed by deoxyguanosine kinase: ST398NM01_0632.
* Deoxyguanosine <=> Guanine. Deoxyguanosine + Orthophosphate <=> Guanine + 2-Deoxy-D-ribose 1-phosphate (R01969, EC 2.4.2.1). Catalysed by purine-nucleoside phosphorylase: ST398NM01_0150, ST398NM01_2180.
* GTP <=> dGTP. GTP + Formate <=> dGTP + CO2 + H2O (R11633, EC 1.1.98.6). Catalysed by ribonucleoside-triphosphate reductase (formate): ST398NM01_2664.
* Dihydrofolate <=> Folate. Dihydrofolate + NAD+ <=> Folate + NADH + H+ (R02235, EC 1.5.1.3). Catalysed by dihydrofolate reductase: ST398NM01_1427.
* Folate <=> Tetrahydrofolate. Tetrahydrofolate + 2 NAD+ <=> Folate + 2 NADH + 2 H+ (R00937, EC 1.5.1.3). Catalysed by dihydrofolate reductase: ST398NM01_1427.
* Folinic acid <=> 5,10-Methenyltetrahydrofolate. ATP + Folinic acid + H+ <=> ADP + Orthophosphate + 5,10-Methenyltetrahydrofolate (R02301, EC 6.3.3.2). Catalysed by 5-formyltetrahydrofolate cyclo-ligase: ST398NM01_1615.
* Tetrahydrofolate <=> 10-Formyltetrahydrofolate. L-Methionyl-tRNA + 10-Formyltetrahydrofolate <=> Tetrahydrofolate + N-Formylmethionyl-tRNA (R03940, EC 2.1.2.9). Catalysed by methionyl-tRNA formyltransferase: ST398NM01_1215.
* Tetrahydrofolate <=> 5,10-Methenyltetrahydrofolate. 5'-Phosphoribosylglycinamide + 5,10-Methenyltetrahydrofolate + H2O <=> 5'-Phosphoribosyl-N-formylglycinamide + Tetrahydrofolate (R04326, EC 2.1.2.2). Catalysed by phosphoribosylglycinamide formyltransferase 1: ST398NM01_1070.
* Folate <=> Tetrahydrofolate. Tetrahydrofolate + 2 NADP+ <=> Folate + 2 NADPH + 2 H+ (R00940, EC 1.5.1.3). Catalysed by dihydrofolate reductase: ST398NM01_1427.
* Dihydrofolate <=> Folate. Dihydrofolate + NADP+ <=> Folate + NADPH + H+ (R02236, EC 1.5.1.3). Catalysed by dihydrofolate reductase: ST398NM01_1427.
* P1,P4-Bis(5'-adenosyl)tetraphosphate <=> ADP. P1,P4-Bis(5'-adenosyl)tetraphosphate + H2O <=> 2 ADP (R00125, EC 3.6.1.41). Catalysed by bis(5'-nucleosyl)-tetraphosphatase (symmetrical): ST398NM01_1658.
* Adenosine <=> Adenine. Adenosine + Orthophosphate <=> Adenine + alpha-D-Ribose 1-phosphate (R01561, EC 2.4.2.1). Catalysed by purine-nucleoside phosphorylase: ST398NM01_0150, ST398NM01_2180; purine-nucleoside/S-methyl-5'-thioadenosine phosphorylase / adenosine deaminase: ST398NM01_1184.
* AMP <=> Adenine. AMP + Diphosphate <=> Adenine + 5-Phospho-alpha-D-ribose 1-diphosphate (R00190, EC 2.4.2.7). Catalysed by adenine phosphoribosyltransferase: ST398NM01_1698.
* dATP <=> dADP. dATP + Pyruvate <=> dADP + Phosphoenolpyruvate (R01138, EC 2.7.1.40). Catalysed by pyruvate kinase: ST398NM01_1751.
* dADP <=> dAMP. ATP + dAMP <=> ADP + dADP (R01547, EC 2.7.4.3). Catalysed by adenylate kinase: ST398NM01_2282.
* Deoxyadenosine <=> Adenine. Deoxyadenosine + Orthophosphate <=> Adenine + 2-Deoxy-D-ribose 1-phosphate (R02557, EC 2.4.2.1). Catalysed by purine-nucleoside phosphorylase: ST398NM01_0150, ST398NM01_2180.
* dAMP <=> Deoxyadenosine. ATP + Deoxyadenosine <=> ADP + dAMP (R02089, EC 2.7.1.76). Catalysed by deoxyadenosine/deoxycytidine kinase: ST398NM01_0631.
* ATP <=> dATP. ATP + Formate <=> dATP + CO2 + H2O (R11634, EC 1.1.98.6). Catalysed by ribonucleoside-triphosphate reductase (formate): ST398NM01_2664.
* Methanesulfonic acid <=> Sulfite. Methanesulfonic acid + Reduced FMN + Oxygen <=> FMN + Sulfite + H2O + Formaldehyde (R10206, EC 1.14.14.34, 1.14.14.5). Catalysed by FMN reductase: ST398NM01_0420.
* L-Methionine <=> L-Methionine S-oxide. L-Methionine + Thioredoxin disulfide + H2O <=> L-Methionine S-oxide + Thioredoxin (R02025, EC 1.8.4.14). Catalysed by L-methionine (R)-S-oxide reductase: ST398NM01_1771.
* 1-(5'-Phosphoribosyl)-5-amino-4-imidazolecarboxamide <=> 5-Amino-4-imidazolecarboxyamide. 1-(5'-Phosphoribosyl)-5-amino-4-imidazolecarboxamide + Diphosphate <=> 5-Amino-4-imidazolecarboxyamide + 5-Phospho-alpha-D-ribose 1-diphosphate (R04378, EC 2.4.2.7). Catalysed by adenine phosphoribosyltransferase: ST398NM01_1698.
* Hypoxanthine <=> Deoxyinosine. Deoxyinosine + Orthophosphate <=> Hypoxanthine + 2-Deoxy-D-ribose 1-phosphate (R02748, EC 2.4.2.1). Catalysed by purine-nucleoside phosphorylase: ST398NM01_0150, ST398NM01_2180.
* IMP <=> Hypoxanthine. IMP + Diphosphate <=> Hypoxanthine + 5-Phospho-alpha-D-ribose 1-diphosphate (R01132, EC 2.4.2.8). Catalysed by hypoxanthine phosphoribosyltransferase: ST398NM01_0576.
* IMP <=> GMP. IMP + Ammonia + NADP+ <=> GMP + NADPH + H+ (R01134, EC 1.7.1.7). Catalysed by GMP reductase: ST398NM01_1339.
* Dimethylallyl diphosphate <=> tRNA containing 6-isopentenyladenosine. Dimethylallyl diphosphate + tRNA adenine <=> Diphosphate + tRNA containing 6-isopentenyladenosine (R01122, EC 2.5.1.75). Catalysed by tRNA dimethylallyltransferase: ST398NM01_1305.
* 3-Methyl-2-oxobutanoic acid <=> [Dihydrolipoyllysine-residue (2-methylpropanoyl)transferase] S-(2-methylpropanoyl)dihydrolipoyllysine. 3-Methyl-2-oxobutanoic acid + Enzyme N6-(lipoyl)lysine <=> [Dihydrolipoyllysine-residue (2-methylpropanoyl)transferase] S-(2-methylpropanoyl)dihydrolipoyllysine + CO2 (R01701, EC 1.2.4.4). Catalysed by 2-oxoisovalerate dehydrogenase E1 component subunit alpha: ST398NM01_1583; 2-oxoisovalerate dehydrogenase E1 component subunit beta: ST398NM01_1582.
* 2-Oxobutanoate <=> Propanoyl-CoA. 2-Oxobutanoate + CoA <=> Propanoyl-CoA + Formate (R06987, EC 2.3.1.54). Catalysed by formate C-acetyltransferase: ST398NM01_0235.
* 2-Oxobutanoate <=> 2-(alpha-Hydroxypropyl)thiamine diphosphate. 2-Oxobutanoate + Thiamin diphosphate <=> 2-(alpha-Hydroxypropyl)thiamine diphosphate + CO2 (R10996, EC 1.2.4.4). Catalysed by 2-oxoisovalerate dehydrogenase E1 component subunit alpha: ST398NM01_1583; 2-oxoisovalerate dehydrogenase E1 component subunit beta: ST398NM01_1582.
* 2-(alpha-Hydroxypropyl)thiamine diphosphate <=> Enzyme N6-(S-propyldihydrolipoyl)lysine. 2-(alpha-Hydroxypropyl)thiamine diphosphate + Enzyme N6-(lipoyl)lysine <=> Enzyme N6-(S-propyldihydrolipoyl)lysine + Thiamin diphosphate (R10997, EC 1.2.4.4). Catalysed by 2-oxoisovalerate dehydrogenase E1 component subunit alpha: ST398NM01_1583; 2-oxoisovalerate dehydrogenase E1 component subunit beta: ST398NM01_1582.
* (S)-3-Methyl-2-oxopentanoic acid <=> [Dihydrolipoyllysine-residue (2-methylpropanoyl)transferase] S-(2-methylbutanoyl)dihydrolipoyllysine. (S)-3-Methyl-2-oxopentanoic acid + Enzyme N6-(lipoyl)lysine <=> [Dihydrolipoyllysine-residue (2-methylpropanoyl)transferase] S-(2-methylbutanoyl)dihydrolipoyllysine + CO2 (R04225, EC 1.2.4.4). Catalysed by 2-oxoisovalerate dehydrogenase E1 component subunit alpha: ST398NM01_1583; 2-oxoisovalerate dehydrogenase E1 component subunit beta: ST398NM01_1582.
* (S)-2-Methylbutanoyl-CoA <=> [Dihydrolipoyllysine-residue (2-methylpropanoyl)transferase] S-(2-methylbutanoyl)dihydrolipoyllysine. (S)-2-Methylbutanoyl-CoA + Enzyme N6-(dihydrolipoyl)lysine <=> CoA + [Dihydrolipoyllysine-residue (2-methylpropanoyl)transferase] S-(2-methylbutanoyl)dihydrolipoyllysine (R03174, EC 2.3.1.168). Catalysed by 2-oxoisovalerate dehydrogenase E2 component (dihydrolipoyl transacylase): ST398NM01_1581.
* D-Fructose <=> D-Fructose 6-phosphate. ATP + D-Fructose <=> ADP + D-Fructose 6-phosphate (R00760, EC 2.7.1.4). Catalysed by fructokinase: ST398NM01_2077.
* D-Fructose 1-phosphate <=> Glycerone phosphate. D-Fructose 1-phosphate <=> Glycerone phosphate + D-Glyceraldehyde (R02568, EC 4.1.2.13). Catalysed by fructose-bisphosphate aldolase, class I: ST398NM01_2654; fructose-bisphosphate aldolase, class II: ST398NM01_2167.
* D-Fructose 1-phosphate <=> D-Fructose 1,6-bisphosphate. ATP + D-Fructose 1-phosphate <=> ADP + D-Fructose 1,6-bisphosphate (R13203, EC 2.7.1.56). Catalysed by 1-phosphofructokinase: ST398NM01_0776.
* D-Mannose <=> D-Mannose 6-phosphate. Protein N(pi)-phospho-L-histidine + D-Mannose <=> Protein histidine + D-Mannose 6-phosphate (R02630, EC 2.7.1.191). Catalysed by mannose PTS system EIIBCA component: ST398NM01_2691.
* D-Fructose <=> D-Fructose 1-phosphate. Protein N(pi)-phospho-L-histidine + D-Fructose <=> Protein histidine + D-Fructose 1-phosphate (R03232, EC 2.7.1.202). Catalysed by fructose PTS system EIIBC or EIIC component: ST398NM01_0777.
* alpha-D-Glucose <=> beta-D-Glucose (R01602, EC 5.1.3.3). Catalysed by aldose 1-epimerase: ST398NM01_2391.
* beta-D-Glucose <=> beta-D-Glucose 6-phosphate. ATP + beta-D-Glucose <=> ADP + beta-D-Glucose 6-phosphate (R01600, EC 2.7.1.2). Catalysed by glucokinase: ST398NM01_1612.
* alpha-D-Glucose 6-phosphate <=> alpha-D-Glucose. Protein N(pi)-phospho-L-histidine + D-Glucose <=> Protein histidine + alpha-D-Glucose 6-phosphate (R02738, EC 2.7.1.199). Catalysed by sugar PTS system EIIA component: ST398NM01_1423; maltose/glucose PTS system EIICB component: ST398NM01_0254; glucose PTS system EIICBA or EIICB component: ST398NM01_0207, ST398NM01_2588.
* Cytidine <=> Uridine. Cytidine + H2O <=> Uridine + Ammonia (R01878, EC 3.5.4.5). Catalysed by cytidine deaminase: ST398NM01_1633.
* Uracil <=> Pseudouridine 5'-phosphate. Uracil + D-Ribose 5-phosphate <=> Pseudouridine 5'-phosphate + H2O (R01055, EC 4.2.1.70). Catalysed by pseudouridylate synthase: ST398NM01_0325.
* Cytidine <=> Cytosine. Cytidine + Orthophosphate <=> Cytosine + alpha-D-Ribose 1-phosphate (R02296, EC 2.4.2.2). Catalysed by pyrimidine-nucleoside phosphorylase: ST398NM01_2178.
* CMP <=> Cytidine. ATP + Cytidine <=> ADP + CMP (R00513, EC 2.7.1.48). Catalysed by uridine kinase: ST398NM01_1675.
* CMP <=> Cytidine. UTP + Cytidine <=> UDP + CMP (R00516). Catalysed by uridine kinase: ST398NM01_1675.
* CMP <=> Cytidine. GTP + Cytidine <=> GDP + CMP (R00517, EC 2.7.1.48). Catalysed by uridine kinase: ST398NM01_1675.
* CMP <=> Cytidine. dATP + Cytidine <=> dADP + CMP (R01548). Catalysed by uridine kinase: ST398NM01_1675.
* CMP <=> Cytidine. dGTP + Cytidine <=> dGDP + CMP (R02091). Catalysed by uridine kinase: ST398NM01_1675.
* CMP <=> Cytidine. dCTP + Cytidine <=> dCDP + CMP (R02371). Catalysed by uridine kinase: ST398NM01_1675.
* CMP <=> Cytidine. dUTP + Cytidine <=> dUDP + CMP (R02372). Catalysed by uridine kinase: ST398NM01_1675.
* CDP <=> CMP. ATP + CMP <=> ADP + CDP (R00512, EC 2.7.4.25). Catalysed by CMP/dCMP kinase: ST398NM01_1476.
* dUDP <=> dUMP. ATP + dUMP <=> ADP + dUDP (R02098, EC 2.7.4.9). Catalysed by dTMP kinase: ST398NM01_0548.
* dUMP <=> dCMP. dCMP + H2O <=> dUMP + Ammonia (R01663, EC 3.5.4.12). Catalysed by dCMP deaminase: ST398NM01_1654.
* dUTP <=> UTP. UTP + Formate <=> dUTP + CO2 + H2O (R11635, EC 1.1.98.6). Catalysed by ribonucleoside-triphosphate reductase (formate): ST398NM01_2664.
* CTP <=> dCTP. CTP + Formate <=> dCTP + CO2 + H2O (R11636, EC 1.1.98.6). Catalysed by ribonucleoside-triphosphate reductase (formate): ST398NM01_2664.
* D-Lysine <=> 6-Amino-2-oxohexanoate. D-Lysine + 2-Oxo acid <=> 6-Amino-2-oxohexanoate + D-Amino acid (R02851, EC 2.6.1.21). Catalysed by D-alanine transaminase: ST398NM01_1803.
* L-Serine <=> Dehydroalanine. L-Serine <=> Dehydroalanine + H2O (R00590, EC 4.3.1.17). Catalysed by L-serine dehydratase: ST398NM01_2581, ST398NM01_2582.
* L-Serine <=> 5,10-Methylenetetrahydromethanopterin. L-Serine + 5,6,7,8-Tetrahydromethanopterin <=> 5,10-Methylenetetrahydromethanopterin + Glycine + H2O (R09099, EC 2.1.2.1). Catalysed by glycine hydroxymethyltransferase: ST398NM01_2155.
* Uroporphyrinogen I <=> Coproporphyrinogen I. Uroporphyrinogen I <=> Coproporphyrinogen I + 4 CO2 (R04972, EC 4.1.1.37). Catalysed by uroporphyrinogen decarboxylase: ST398NM01_1899.
* Heme <=> Heme O. Heme + H2O + trans,trans-Farnesyl diphosphate <=> Heme O + Diphosphate (R07411, EC 2.5.1.141). Catalysed by heme o synthase: ST398NM01_1113.
* Heme O <=> Heme A. Heme O + H2O + 2 Acceptor <=> Heme A + 2 Reduced acceptor (R07412, EC 1.17.99.9). Catalysed by heme a synthase: ST398NM01_1112.
* Hydroxyproline <=> L-1-Pyrroline-3-hydroxy-5-carboxylate. Hydroxyproline + NAD+ <=> L-1-Pyrroline-3-hydroxy-5-carboxylate + NADH + H+ (R03291, EC 1.5.1.2). Catalysed by pyrroline-5-carboxylate reductase: ST398NM01_1569.
* Hydroxyproline <=> L-1-Pyrroline-3-hydroxy-5-carboxylate. Hydroxyproline + NADP+ <=> L-1-Pyrroline-3-hydroxy-5-carboxylate + NADPH + H+ (R03293, EC 1.5.1.2). Catalysed by pyrroline-5-carboxylate reductase: ST398NM01_1569.
* alpha-D-Ribose 1-phosphate <=> D-Ribose 5-phosphate (R01057, EC 5.4.2.2, 5.4.2.7). Catalysed by phosphoglucomutase: ST398NM01_2547; phosphopentomutase: ST398NM01_0153.
* UMP <=> Uracil. UMP + Diphosphate <=> Uracil + 5-Phospho-alpha-D-ribose 1-diphosphate (R00966, EC 2.4.2.9). Catalysed by uracil phosphoribosyltransferase: ST398NM01_2154; pyrimidine operon attenuation protein / uracil phosphoribosyltransferase: ST398NM01_1195.
* UMP <=> Uridine. UTP + Uridine <=> UDP + UMP (R00967). Catalysed by uridine kinase: ST398NM01_1675.
* UMP <=> Uridine. GTP + Uridine <=> GDP + UMP (R00968, EC 2.7.1.48). Catalysed by uridine kinase: ST398NM01_1675.
* UMP <=> Uridine. ITP + Uridine <=> IDP + UMP (R00970). Catalysed by uridine kinase: ST398NM01_1675.
* UMP <=> Uridine. dGTP + Uridine <=> dGDP + UMP (R01880). Catalysed by uridine kinase: ST398NM01_1675.
* UMP <=> Uridine. dTTP + Uridine <=> dTDP + UMP (R02097). Catalysed by uridine kinase: ST398NM01_1675.
* UMP <=> Uridine. dCTP + Uridine <=> dCDP + UMP (R02327). Catalysed by uridine kinase: ST398NM01_1675.
* UMP <=> Uridine. dUTP + Uridine <=> dUDP + UMP (R02332). Catalysed by uridine kinase: ST398NM01_1675.
* Thiamin diphosphate <=> Thiamin monophosphate. Thiamin diphosphate + H2O <=> Thiamin monophosphate + Orthophosphate (R00615, EC 3.6.1.-). Catalysed by ribosome biogenesis GTPase / thiamine phosphate phosphatase: ST398NM01_1220.
* Thiamin diphosphate <=> Thiamin triphosphate. Thiamin diphosphate + ADP <=> Thiamin triphosphate + AMP (R11319, EC 2.7.4.3). Catalysed by adenylate kinase: ST398NM01_2282.
* 1-Phosphatidyl-D-myo-inositol <=> Inositol 1-phosphate. 1-Phosphatidyl-D-myo-inositol + H2O <=> Inositol 1-phosphate + 1,2-Diacyl-sn-glycerol (R03332, EC 3.1.4.3, 4.6.1.13). Catalysed by phospholipase C: ST398NM01_2059; 1-phosphatidylinositol phosphodiesterase: ST398NM01_0113.
* Inositol 1-phosphate <=> myo-Inositol. Inositol 1-phosphate + H2O <=> myo-Inositol + Orthophosphate (R01185, EC 3.1.3.25). Catalysed by myo-inositol-1(or 4)-monophosphatase: ST398NM01_1104, ST398NM01_2362.
* Links Menaquinol and Menaquinone. 2 Menaquinol + Oxygen + n H+ <=> 2 Menaquinone + 2 H2O + n H+ (R09492, EC 7.1.1.5). Catalysed by cytochrome aa3-600 menaquinol oxidase subunit II: ST398NM01_1058; cytochrome aa3-600 menaquinol oxidase subunit I: ST398NM01_1057; cytochrome aa3-600 menaquinol oxidase subunit III: ST398NM01_1056; cytochrome aa3-600 menaquinol oxidase subunit IV: ST398NM01_1055.
* 2-Polyprenyl-6-methoxy-1,4-benzoquinone <=> 2-Polyprenyl-3-methyl-6-methoxy-1,4-benzoquinone. 2-Polyprenyl-6-methoxy-1,4-benzoquinone + S-Adenosyl-L-methionine <=> 2-Polyprenyl-3-methyl-6-methoxy-1,4-benzoquinone + S-Adenosyl-L-homocysteine (R08774). Catalysed by demethylmenaquinone methyltransferase / 2-methoxy-6-polyprenyl-1,4-benzoquinol methylase: ST398NM01_1469.
* Links Ubiquinol and Ubiquinone. 2 Ubiquinol + Oxygen + 4 H+ <=> 2 Ubiquinone + 2 H2O + 4 H+ (R11325, EC 7.1.1.7). Catalysed by cytochrome bd ubiquinol oxidase subunit I: ST398NM01_1083; cytochrome bd ubiquinol oxidase subunit II: ST398NM01_1084.
* L-Homocysteine <=> Hydrogen sulfide. L-Homocysteine + H2O <=> Hydrogen sulfide + Ammonia + 2-Oxobutanoate (R01283, EC 4.4.1.2). Catalysed by cystathionine gamma-lyase / homocysteine desulfhydrase: ST398NM01_0526.
* UDP-N-acetylmuramoyl-L-alanyl-gamma-D-glutamyl-meso-2,6-diaminopimelate <=> UDP-N-acetylmuramoyl-L-alanyl-D-glutamyl-6-carboxy-L-lysyl-D-alanyl-D-alanine. ATP + UDP-N-acetylmuramoyl-L-alanyl-gamma-D-glutamyl-meso-2,6-diaminopimelate + D-Alanyl-D-alanine <=> ADP + Orthophosphate + UDP-N-acetylmuramoyl-L-alanyl-D-glutamyl-6-carboxy-L-lysyl-D-alanyl-D-alanine (R04617, EC 6.3.2.10). Catalysed by UDP-N-acetylmuramoyl-tripeptide--D-alanyl-D-alanine ligase: ST398NM01_2123.
* UDP-N-acetylmuramoyl-L-alanyl-D-glutamyl-6-carboxy-L-lysyl-D-alanyl-D-alanine <=> Undecaprenyl-diphospho-N-acetylmuramoyl-L-alanyl-D-glutamyl-meso-2,6-diaminopimeloyl-D-alanyl-D-alanine. UDP-N-acetylmuramoyl-L-alanyl-D-glutamyl-6-carboxy-L-lysyl-D-alanyl-D-alanine + di-trans,poly-cis-Undecaprenyl phosphate <=> UMP + Undecaprenyl-diphospho-N-acetylmuramoyl-L-alanyl-D-glutamyl-meso-2,6-diaminopimeloyl-D-alanyl-D-alanine (R05630, EC 2.7.8.13). Catalysed by phospho-N-acetylmuramoyl-pentapeptide-transferase: ST398NM01_1179.
* Undecaprenyl-diphospho-N-acetylmuramoyl-L-alanyl-D-glutamyl-meso-2,6-diaminopimeloyl-D-alanyl-D-alanine <=> Undecaprenyl-diphospho-N-acetylmuramoyl-(N-acetylglucosamine)-L-alanyl-D-glutamyl-meso-2,6-diaminopimeloyl-D-alanyl-D-alanine. Undecaprenyl-diphospho-N-acetylmuramoyl-L-alanyl-D-glutamyl-meso-2,6-diaminopimeloyl-D-alanyl-D-alanine + UDP-N-acetyl-alpha-D-glucosamine <=> Undecaprenyl-diphospho-N-acetylmuramoyl-(N-acetylglucosamine)-L-alanyl-D-glutamyl-meso-2,6-diaminopimeloyl-D-alanyl-D-alanine + UDP (R05032, EC 2.4.1.227). Catalysed by UDP-N-acetylglucosamine--N-acetylmuramyl-(pentapeptide) pyrophosphoryl-undecaprenol N-acetylglucosamine transferase: ST398NM01_1419.
* Sucrose <=> D-Glucose + D-Fructose. Sucrose + H2O <=> D-Fructose + D-Glucose (R00801, EC 3.2.1.20, 3.2.1.26). Catalysed by alpha-glucosidase: ST398NM01_1573; beta-fructofuranosidase: ST398NM01_2078.
* alpha,alpha'-Trehalose 6-phosphate <=> D-Glucose. H2O + alpha,alpha'-Trehalose 6-phosphate <=> D-Glucose + D-Glucose 6-phosphate (R00837, EC 3.2.1.93). Catalysed by trehalose-6-phosphate hydrolase: ST398NM01_0541.
* D-Glucuronolactone <=> D-Glucarate. D-Glucuronolactone + NAD+ + 2 H2O <=> D-Glucarate + NADH + H+ (R02957, EC 1.2.1.3). Catalysed by aldehyde dehydrogenase (NAD+): ST398NM01_0181, ST398NM01_2164.
* O-Succinyl-L-homoserine <=> 2-Oxobutanoate. O-Succinyl-L-homoserine + H2O <=> 2-Oxobutanoate + Succinate + Ammonia (R00999, EC 2.5.1.48). Catalysed by cystathionine gamma-synthase: ST398NM01_0439.
* O-Succinyl-L-homoserine <=> L-Homocysteine. O-Succinyl-L-homoserine + Hydrogen sulfide <=> L-Homocysteine + Succinate (R01288, EC 2.5.1.48). Catalysed by cystathionine gamma-synthase: ST398NM01_0439.
* Indole-3-acetaldehyde <=> Indole-3-acetate. Indole-3-acetaldehyde + NAD+ + H2O <=> Indole-3-acetate + NADH + H+ (R02678, EC 1.2.1.3). Catalysed by aldehyde dehydrogenase (NAD+): ST398NM01_0181, ST398NM01_2164.
* 3-Hydroxyanthranilate <=> Cinnavalininate. 2 3-Hydroxyanthranilate + 4 Oxygen <=> Cinnavalininate + 2 Superoxide + 2 Hydrogen peroxide + 2 H+ (R02670, EC 1.11.1.6). Catalysed by catalase: ST398NM01_1336.
* Nicotinate D-ribonucleotide <=> Nicotinate. Nicotinate D-ribonucleotide + Diphosphate + ADP + Orthophosphate <=> Nicotinate + 5-Phospho-alpha-D-ribose 1-diphosphate + ATP + H2O + H+ (R01724, EC 6.3.4.21). Catalysed by nicotinate phosphoribosyltransferase: ST398NM01_2008.
* Nicotinate D-ribonucleoside <=> Nicotinate. Nicotinate D-ribonucleoside + Orthophosphate <=> Nicotinate + alpha-D-Ribose 1-phosphate + H+ (R02295, EC 2.4.2.1). Catalysed by purine-nucleoside phosphorylase: ST398NM01_0150, ST398NM01_2180.
* NAD+ <=> NADP+. ATP + NAD+ <=> ADP + NADP+ (R00104, EC 2.7.1.23). Catalysed by NAD+ kinase: ST398NM01_1002.
* NAD+ <=> Nicotinamide. NAD+ + Histone N6-acetyl-L-lysine + H2O <=> Nicotinamide + Histone-L-lysine + O-Acetyl-ADP-ribose + H+ (R10633, EC 2.3.1.286). Catalysed by NAD-dependent protein deacetylase/lipoamidase: ST398NM01_2257.
* NAD+ <=> Nicotinamide. NAD+ + Protein N6-acetyl-L-lysine + H2O <=> Nicotinamide + Protein lysine + O-Acetyl-ADP-ribose + H+ (R10634, EC 2.3.1.286). Catalysed by NAD-dependent protein deacetylase/lipoamidase: ST398NM01_2257.
* dGDP <=> dGTP. dGTP + Pyruvate <=> dGDP + Phosphoenolpyruvate (R01858, EC 2.7.1.40). Catalysed by pyruvate kinase: ST398NM01_1751.
* dGDP <=> dGMP. ATP + dGMP <=> ADP + dGDP (R02090, EC 2.7.4.8). Catalysed by guanylate kinase: ST398NM01_1207.
* dCDP <=> dCMP. ATP + dCMP <=> ADP + dCDP (R01665, EC 2.7.4.25). Catalysed by CMP/dCMP kinase: ST398NM01_1476.
* Links Enzyme N6-(lipoyl)lysine + 4-Methyl-2-oxopentanoate and [Dihydrolipoyllysine-residue (2-methylpropanoyl)transferase] S-(3-methylbutanoyl)dihydrolipoyllysine. 4-Methyl-2-oxopentanoate + Enzyme N6-(lipoyl)lysine <=> [Dihydrolipoyllysine-residue (2-methylpropanoyl)transferase] S-(3-methylbutanoyl)dihydrolipoyllysine + CO2 (R01702, EC 1.2.4.4). Catalysed by 2-oxoisovalerate dehydrogenase E1 component subunit alpha: ST398NM01_1583; 2-oxoisovalerate dehydrogenase E1 component subunit beta: ST398NM01_1582.
* L-Alanine <=> Pyruvate. L-Alanine + NAD+ + H2O <=> Pyruvate + Ammonia + NADH + H+ (R00396, EC 1.4.1.1). Catalysed by alanine dehydrogenase: ST398NM01_1438, ST398NM01_1762.
* L-Alanine <=> D-Alanine (R00401, EC 5.1.1.1). Catalysed by alanine racemase: ST398NM01_1400, ST398NM01_2111.
* 2,3-Dihydroxytoluene <=> 2-Hydroxy-6-keto-2,4-heptadienoate. 2,3-Dihydroxytoluene + Oxygen <=> 2-Hydroxy-6-keto-2,4-heptadienoate (R04089, EC 1.13.11.2). Catalysed by catechol 2,3-dioxygenase: ST398NM01_1192, ST398NM01_2574.
* Formate <=> CO2. Formate + NAD+ <=> H+ + CO2 + NADH (R00519, EC 1.17.1.9). Catalysed by formate dehydrogenase: ST398NM01_0191; formate dehydrogenase major subunit: ST398NM01_2360.
* L-Citrulline <=> L-Arginine. L-Arginine + H2O <=> L-Citrulline + Ammonia (R00552, EC 3.5.3.6). Catalysed by arginine deiminase: ST398NM01_2685.
* N(omega)-Hydroxyarginine <=> Nitric oxide. 2 N(omega)-Hydroxyarginine + Reduced flavodoxin + 2 Oxygen <=> 2 L-Citrulline + 2 Nitric oxide + Oxidized flavodoxin + 2 H2O (R11713, EC 1.14.14.47). Catalysed by nitric-oxide synthase, bacterial: ST398NM01_2009.
* D-Arginine <=> 5-Guanidino-2-oxopentanoate. D-Arginine + 2-Oxo acid <=> 5-Guanidino-2-oxopentanoate + D-Amino acid (R02924, EC 2.6.1.21). Catalysed by D-alanine transaminase: ST398NM01_1803.
* L-Arginine <=> N(omega)-Hydroxyarginine. 2 L-Arginine + 2 Reduced flavodoxin + 2 Oxygen <=> 2 N(omega)-Hydroxyarginine + 2 Oxidized flavodoxin + 2 H2O (R11712, EC 1.14.14.47). Catalysed by nitric-oxide synthase, bacterial: ST398NM01_2009.
* L-Citrulline <=> L-Arginine. 2 L-Arginine + 3 Reduced flavodoxin + 4 Oxygen <=> 2 L-Citrulline + 2 Nitric oxide + 3 Oxidized flavodoxin + 4 H2O (R11711, EC 1.14.14.47). Catalysed by nitric-oxide synthase, bacterial: ST398NM01_2009.
* Indole <=> L-Tryptophan. L-Serine + Indole <=> L-Tryptophan + H2O (R00674, EC 4.2.1.20). Catalysed by tryptophan synthase alpha chain: ST398NM01_1374; tryptophan synthase beta chain: ST398NM01_1373.
* Pyridoxamine phosphate <=> Pyridoxamine. ATP + Pyridoxamine <=> ADP + Pyridoxamine phosphate (R02493, EC 2.7.1.35). Catalysed by pyridoxine kinase: ST398NM01_0654.
* D-Gluconic acid <=> 6-Phospho-D-gluconate. ATP + D-Gluconic acid <=> ADP + 6-Phospho-D-gluconate (R01737, EC 2.7.1.12). Catalysed by gluconokinase: ST398NM01_2556.
* O-Phospho-L-serine <=> L-Cysteine. O-Phospho-L-serine + Hydrogen sulfide <=> L-Cysteine + Orthophosphate (R07274, EC 2.5.1.47). Catalysed by cysteine synthase: ST398NM01_0579.
* Thiamine <=> 5-(2-Hydroxyethyl)-4-methylthiazole + 4-Amino-5-hydroxymethyl-2-methylpyrimidine. Thiamine + H2O <=> 4-Amino-5-hydroxymethyl-2-methylpyrimidine + 5-(2-Hydroxyethyl)-4-methylthiazole + H+ (R02133, EC 3.5.99.2). Catalysed by thiaminase (transcriptional activator TenA): ST398NM01_2137.
* 4-Amino-5-aminomethyl-2-methylpyrimidine <=> 4-Amino-5-hydroxymethyl-2-methylpyrimidine. 4-Amino-5-aminomethyl-2-methylpyrimidine + H2O <=> 4-Amino-5-hydroxymethyl-2-methylpyrimidine + Ammonia (R09993, EC 3.5.99.2). Catalysed by thiaminase (transcriptional activator TenA): ST398NM01_2137.
* Thymine <=> Thymidine. Thymidine + Orthophosphate <=> Thymine + 2-Deoxy-D-ribose 1-phosphate (R01570, EC 2.4.2.2). Catalysed by pyrimidine-nucleoside phosphorylase: ST398NM01_2178.
* Thymidine <=> dTMP. ATP + Thymidine <=> ADP + dTMP (R01567, EC 2.7.1.21). Catalysed by thymidine kinase: ST398NM01_2161.
* 7,8-Diaminononanoate <=> 8-Amino-7-(carboxyamino)nonanoate. 7,8-Diaminononanoate + CO2 <=> 8-Amino-7-(carboxyamino)nonanoate (R12933, EC 6.3.3.3). Catalysed by dethiobiotin synthetase: ST398NM01_2480.
* 3-Hydroxypimeloyl-CoA <=> 3-Oxopimeloyl-CoA. 3-Hydroxypimeloyl-CoA + NAD+ <=> 3-Oxopimeloyl-CoA + NADH + H+ (R05305, EC 1.1.1.35). Catalysed by 3-hydroxyacyl-CoA dehydrogenase: ST398NM01_0242.
* 3-Oxopimeloyl-CoA <=> Glutaryl-CoA. 3-Oxopimeloyl-CoA + CoA <=> Glutaryl-CoA + Acetyl-CoA (R05586, EC 2.3.1.16). Catalysed by acetyl-CoA acyltransferase: ST398NM01_0241.
* Biotin <=> Biotinyl-5'-AMP. ATP + Biotin <=> Diphosphate + Biotinyl-5'-AMP (R01074, EC 6.3.4.15). Catalysed by BirA family transcriptional regulator, biotin operon repressor / biotin---[acetyl-CoA-carboxylase] ligase: ST398NM01_1456.
* Biotinyl-5'-AMP <=> Holo-[carboxylase]. Biotinyl-5'-AMP + Apo-[carboxylase] <=> AMP + Holo-[carboxylase] (R05145, EC 6.3.4.15). Catalysed by BirA family transcriptional regulator, biotin operon repressor / biotin---[acetyl-CoA-carboxylase] ligase: ST398NM01_1456.
* Urea <=> HCO3-. Urea + 2 H2O <=> HCO3- + 2 Ammonia (R13420, EC 3.5.1.5). Catalysed by urease subunit alpha: ST398NM01_2340; urease subunit beta: ST398NM01_2339; urease subunit gamma: ST398NM01_2338.
* Maltose <=> D-Glucose. Maltose + H2O <=> 2 D-Glucose (R00028, EC 3.2.1.20). Catalysed by alpha-glucosidase: ST398NM01_1573.
* Tetrahydrobiopterin <=> 7,8-Dihydrobiopterin. Tetrahydrobiopterin + NADP+ <=> 7,8-Dihydrobiopterin + NADPH + H+ (R11765, EC 1.5.1.3). Catalysed by dihydrofolate reductase: ST398NM01_1427.
* N-Acetylneuraminate <=> N-Acetyl-D-mannosamine. N-Acetylneuraminate <=> N-Acetyl-D-mannosamine + Pyruvate (R01811, EC 4.1.3.3). Catalysed by N-acetylneuraminate lyase: ST398NM01_0328.
* Reduced FMN <=> FMN. Reduced FMN + NADP+ <=> FMN + NADPH + H+ (R05706, EC 1.5.1.38). Catalysed by FMN reductase: ST398NM01_0420; FMN reductase (NADPH): ST398NM01_0460.
* L-Ribulose 5-phosphate <=> L-Ribulose. ATP + L-Ribulose <=> ADP + L-Ribulose 5-phosphate (R02439, EC 2.7.1.16). Catalysed by L-ribulokinase: ST398NM01_0627.
* Molybdoenzyme molybdenum cofactor <=> Guanylyl molybdenum cofactor. Molybdoenzyme molybdenum cofactor + GTP <=> Guanylyl molybdenum cofactor + Diphosphate (R11581, EC 2.7.7.77). Catalysed by molybdenum cofactor guanylyltransferase: ST398NM01_2320.
* 5-Oxoproline <=> L-Glutamate. ATP + 5-Oxoproline + 2 H2O <=> ADP + Orthophosphate + L-Glutamate (R00251, EC 3.5.2.9). Catalysed by 5-oxoprolinase (ATP-hydrolysing) subunit A: ST398NM01_1669.
* Propanoate <=> Propanoyl-CoA. ATP + Propanoate + CoA <=> AMP + Diphosphate + Propanoyl-CoA (R00925, EC 6.2.1.1). Catalysed by acetyl-CoA synthetase: ST398NM01_1785, ST398NM01_2656.
* Propanoate <=> Propanoyl-CoA. Acetyl-CoA + Propanoate <=> Acetate + Propanoyl-CoA (R00928, EC 2.8.3.1). Catalysed by propionate CoA-transferase: ST398NM01_0245.
* Propanoate <=> Propanoyl phosphate. ATP + Propanoate <=> ADP + Propanoyl phosphate (R01353, EC 2.7.2.1). Catalysed by acetate kinase: ST398NM01_1764.
* D-Tagatose 6-phosphate <=> D-Tagatose 1,6-bisphosphate. D-Tagatose 6-phosphate + ATP <=> D-Tagatose 1,6-bisphosphate + ADP (R03236, EC 2.7.1.11, 2.7.1.144). Catalysed by 6-phosphofructokinase 1: ST398NM01_1752; tagatose 6-phosphate kinase: ST398NM01_2253.
* D-Tagatose 1,6-bisphosphate <=> D-Glyceraldehyde 3-phosphate. D-Tagatose 1,6-bisphosphate <=> Glycerone phosphate + D-Glyceraldehyde 3-phosphate (R01069, EC 4.1.2.40). Catalysed by tagatose 1,6-diphosphate aldolase: ST398NM01_2252.
* D-Tagatose 6-phosphate <=> D-Tagatose 1,6-bisphosphate. CTP + D-Tagatose 6-phosphate <=> CDP + D-Tagatose 1,6-bisphosphate (R03237, EC 2.7.1.11). Catalysed by 6-phosphofructokinase 1: ST398NM01_1752.
* D-Tagatose 6-phosphate <=> D-Tagatose 1,6-bisphosphate. UTP + D-Tagatose 6-phosphate <=> UDP + D-Tagatose 1,6-bisphosphate (R03238, EC 2.7.1.11). Catalysed by 6-phosphofructokinase 1: ST398NM01_1752.
* D-Tagatose 6-phosphate <=> D-Tagatose 1,6-bisphosphate. ITP + D-Tagatose 6-phosphate <=> IDP + D-Tagatose 1,6-bisphosphate (R03239, EC 2.7.1.11). Catalysed by 6-phosphofructokinase 1: ST398NM01_1752.
* myo-Inositol 4-phosphate <=> myo-Inositol. myo-Inositol 4-phosphate + H2O <=> myo-Inositol + Orthophosphate (R01186, EC 3.1.3.25). Catalysed by myo-inositol-1(or 4)-monophosphatase: ST398NM01_1104, ST398NM01_2362.
* Glycerone <=> Glycerone phosphate. Phosphoenolpyruvate + Glycerone <=> Pyruvate + Glycerone phosphate (R01012, EC 2.7.1.121). Catalysed by phosphoenolpyruvate---glycerone phosphotransferase subunit DhaK: ST398NM01_0728; phosphoenolpyruvate---glycerone phosphotransferase subunit DhaL: ST398NM01_0729; phosphoenolpyruvate---glycerone phosphotransferase subunit DhaM: ST398NM01_0730.
* 4-Aminobutyraldehyde <=> 4-Aminobutanoate. 4-Aminobutyraldehyde + NADP+ + H2O <=> 4-Aminobutanoate + NADPH + H+ (R01986, EC 1.2.1.3). Catalysed by aldehyde dehydrogenase (NAD+): ST398NM01_0181, ST398NM01_2164.
* 4-Aminobutyraldehyde <=> 4-Aminobutanoate. 4-Aminobutyraldehyde + NAD+ + H2O <=> 4-Aminobutanoate + NADH + H+ (R02549, EC 1.2.1.3). Catalysed by aldehyde dehydrogenase (NAD+): ST398NM01_0181, ST398NM01_2164.
